AGORA2 Shigella dysenteriae 155 74: Unassigned
Organism: Shigella dysenteriae 155 74
5 reactions and 3 genes.

1. Propanoate:CoA ligase (AMP-forming) irreversible (r0318i)
   ATP + proton + Propionate -> Propinol adenylate + Diphosphate  (cytosol)
   Genes: SD15574_RS02010

2. Propinol Adenylate:Coa Ligase (AMP-Forming) Ec:6.2.1.17 Ec:6.2.1.1 (r0220)
   Propinol adenylate + Coenzyme A <-> AMP + proton + Propanoyl-CoA  (cytosol)
   Genes: SD15574_RS02010

3. ATP:(R)-Glycerate 3-Phosphotransferase Ec:2.7.1.31 (r0339)
   ATP + D-glycerate -> 3-Phospho-D-glycerate + ADP + proton  (cytosol)
   Genes: SD15574_RS18760

4. Isocitrate:NADP+ Oxidoreductase (Decarboxylating) Ec:1.1.1.42 (r0422)
   Isocitrate + Nicotinamide adenine dinucleotide phosphate <-> oxalatosuccinate(3-) + proton + Nicotinamide adenine dinucleotide phosphate - reduced  (cytosol)
   Genes: SD15574_RS14005

5. Oxalosuccinate:NADP+ Oxidoreductase (Decarboxylating) Ec:1.1.1.42 (r0082)
   oxalatosuccinate(3-) + proton -> 2-Oxoglutarate + Carbon dioxide  (cytosol)
   Genes: SD15574_RS14005

Genes: SD15574_RS14005, SD15574_RS02010, SD15574_RS18760